A KEGG organism pathway
Organism: Oceanisphaera profunda (Prokaryotes > Bacteria > other Gammaproteobacteria > Oceanisphaera)
Genes are placed on KEGG's reference pathway by orthology. The organism may not use every step.

Reaction sequence 1
(1) ADP => dADP. dADP + Thioredoxin disulfide + H2O <=> Thioredoxin + ADP (R02017, EC 1.17.4.1). Catalysed by ribonucleoside-diphosphate reductase alpha chain: CBP31_01895; ribonucleoside-diphosphate reductase beta chain: CBP31_01900.
(2) dADP <=> dATP. ATP + dADP <=> ADP + dATP (R01137, EC 2.7.4.6). Catalysed by nucleoside-diphosphate kinase: CBP31_03800.
(3) New starting compound: GDP => dGDP. dGDP + Thioredoxin disulfide + H2O <=> GDP + Thioredoxin (R02019, EC 1.17.4.1). Catalysed by ribonucleoside-diphosphate reductase alpha chain: CBP31_01895; ribonucleoside-diphosphate reductase beta chain: CBP31_01900.
(4) dGDP <=> dGTP. ATP + dGDP <=> ADP + dGTP (R01857, EC 2.7.4.6). Catalysed by nucleoside-diphosphate kinase: CBP31_03800.
(5) New starting compound: CDP => dCDP. dCDP + Thioredoxin disulfide + H2O <=> Thioredoxin + CDP (R02024, EC 1.17.4.1). Catalysed by ribonucleoside-diphosphate reductase alpha chain: CBP31_01895; ribonucleoside-diphosphate reductase beta chain: CBP31_01900.
(6) dCDP <=> dCTP. ATP + dCDP <=> ADP + dCTP (R02326, EC 2.7.4.6). Catalysed by nucleoside-diphosphate kinase: CBP31_03800.
(7) New starting compound: UDP <=> dUDP. dUDP + Thioredoxin disulfide + H2O <=> Thioredoxin + UDP (R02018, EC 1.17.4.1). Catalysed by ribonucleoside-diphosphate reductase alpha chain: CBP31_01895; ribonucleoside-diphosphate reductase beta chain: CBP31_01900.
(8) dUDP <=> dUTP. ATP + dUDP <=> ADP + dUTP (R02331, EC 2.7.4.6). Catalysed by nucleoside-diphosphate kinase: CBP31_03800.

Reaction sequence 2
(1) UDP <=> dUDP. Reaction R02018 (CBP31_01895, CBP31_01900), as in step 7 of reaction sequence 1.
(2) dUDP <=> dUTP. Reaction R02331 (CBP31_03800), as in step 8 of reaction sequence 1.
(3) dUTP => dUMP. dUTP + H2O <=> dUMP + Diphosphate (R02100, EC 3.6.1.23). Catalysed by dUTP diphosphatase: CBP31_08355.
(4) dUMP => dTMP. dUMP + 5,10-Methylenetetrahydrofolate <=> Dihydrofolate + dTMP (R02101, EC 2.1.1.45). Catalysed by thymidylate synthase: CBP31_10290.
(5) dTMP => dTDP. ATP + dTMP <=> ADP + dTDP (R02094, EC 2.7.4.9). Catalysed by dTMP kinase: CBP31_15205.
(6) dTDP <=> dTTP. ATP + dTDP <=> ADP + dTTP (R02093, EC 2.7.4.6). Catalysed by nucleoside-diphosphate kinase: CBP31_03800.

Reaction sequence 3
(1) IMP => Xanthosine 5'-phosphate. IMP + NAD+ + H2O <=> Xanthosine 5'-phosphate + NADH + H+ (R01130, EC 1.1.1.205). Catalysed by IMP dehydrogenase: CBP31_01965.
(2) Xanthosine 5'-phosphate => GMP. ATP + Xanthosine 5'-phosphate + Ammonia <=> AMP + Diphosphate + GMP (R01230, EC 6.3.5.2). Catalysed by GMP synthase (glutamine-hydrolysing): CBP31_01960. Alternatively: ATP + Xanthosine 5'-phosphate + L-Glutamine + H2O <=> AMP + Diphosphate + GMP + L-Glutamate (R01231, EC 6.3.5.2). Catalysed by GMP synthase (glutamine-hydrolysing): CBP31_01960.
(3) GMP <=> GDP. ATP + GMP <=> ADP + GDP (R00332, EC 2.7.4.8). Catalysed by guanylate kinase: CBP31_08295.
(4) GDP <=> GTP. ATP + GDP <=> ADP + GTP (R00330, EC 2.7.4.6). Catalysed by nucleoside-diphosphate kinase: CBP31_03800.

Reaction sequence 4
(1) UMP <=> UDP. ATP + UMP <=> ADP + UDP (R00158, EC 2.7.4.22). Catalysed by uridylate kinase: CBP31_03235.
(2) UDP <=> UTP. ATP + UDP <=> ADP + UTP (R00156, EC 2.7.4.6). Catalysed by nucleoside-diphosphate kinase: CBP31_03800.
(3) UTP => CTP. ATP + UTP + Ammonia <=> ADP + Orthophosphate + CTP (R00571, EC 6.3.4.2). Catalysed by CTP synthase: pyrG (CBP31_04610). Alternatively: ATP + UTP + L-Glutamine + H2O <=> ADP + Orthophosphate + CTP + L-Glutamate (R00573, EC 6.3.4.2). Catalysed by CTP synthase: pyrG.
(4) CTP <=> CDP. ATP + CDP <=> ADP + CTP (R00570, EC 2.7.4.6). Catalysed by nucleoside-diphosphate kinase: CBP31_03800.

Reaction sequence 5 (genes listed for only part of it)
(1) AMP => IMP. Reaction R00181. No gene is listed for this step.
(2) IMP => Inosine. IMP + H2O <=> Inosine + Orthophosphate (R01126, EC 3.1.3.5). Catalysed by 5'-nucleotidase: CBP31_14095; 5'-nucleotidase: CBP31_00560; 5'/3'-nucleotidase: CBP31_04580.
(3) From the substrate of step 1: AMP => Adenosine. AMP + H2O <=> Adenosine + Orthophosphate (R00183, EC 3.1.3.5). Catalysed by 5'-nucleotidase: CBP31_14095; 5'-nucleotidase: CBP31_00560; 5'/3'-nucleotidase: CBP31_04580.
(4) Adenosine => Inosine. Adenosine + H2O <=> Inosine + Ammonia (R01560, EC 3.5.4.4). Catalysed by adenosine deaminase: CBP31_07940; purine-nucleoside/S-methyl-5'-thioadenosine phosphorylase / adenosine deaminase: CBP31_10460.
(5) Inosine <=> Hypoxanthine. Inosine + Orthophosphate <=> Hypoxanthine + alpha-D-Ribose 1-phosphate (R01863, EC 2.4.2.1). Catalysed by purine-nucleoside phosphorylase: CBP31_10665; purine-nucleoside/S-methyl-5'-thioadenosine phosphorylase / adenosine deaminase: CBP31_10460; purine/pyrimidine-nucleoside phosphorylase: CBP31_01460.
(6) Hypoxanthine => Xanthine. Hypoxanthine + NAD+ + H2O <=> Xanthine + NADH + H+ (R01768, EC 1.17.1.4). Catalysed by xanthine dehydrogenase small subunit: CBP31_05435; xanthine dehydrogenase large subunit: CBP31_05430.
(7) Xanthine => Urate. Xanthine + NAD+ + H2O <=> Urate + NADH + H+ (R02103, EC 1.17.1.4). Catalysed by xanthine dehydrogenase small subunit: CBP31_05435; xanthine dehydrogenase large subunit: CBP31_05430.

Reaction sequence 6
(1) IMP => N6-(1,2-Dicarboxyethyl)-AMP. GTP + IMP + L-Aspartate <=> GDP + Orthophosphate + N6-(1,2-Dicarboxyethyl)-AMP (R01135, EC 6.3.4.4). Catalysed by adenylosuccinate synthase: CBP31_11040.
(2) N6-(1,2-Dicarboxyethyl)-AMP => AMP. N6-(1,2-Dicarboxyethyl)-AMP <=> Fumarate + AMP (R01083, EC 4.3.2.2). Catalysed by adenylosuccinate lyase: CBP31_03615.
(3) AMP <=> ADP. ATP + AMP <=> 2 ADP (R00127, EC 2.7.4.3). Catalysed by adenylate kinase: CBP31_01200.
(4) ADP <=> ATP. ATP + NDP <=> ADP + Nucleoside triphosphate (R00331, EC 2.7.4.6). Catalysed by nucleoside-diphosphate kinase: CBP31_03800.

Reaction sequence 7
(1) GMP => Guanosine. GMP + H2O <=> Guanosine + Orthophosphate (R01227, EC 3.1.3.5). Catalysed by 5'-nucleotidase: CBP31_14095; 5'-nucleotidase: CBP31_00560; 5'/3'-nucleotidase: CBP31_04580.
(2) Guanosine <=> Guanine. Guanosine + Orthophosphate <=> Guanine + alpha-D-Ribose 1-phosphate (R02147, EC 2.4.2.1). Catalysed by purine-nucleoside phosphorylase: CBP31_10665; purine-nucleoside/S-methyl-5'-thioadenosine phosphorylase / adenosine deaminase: CBP31_10460; purine/pyrimidine-nucleoside phosphorylase: CBP31_01460.
(3) Guanine => Xanthine. Guanine + H2O <=> Xanthine + Ammonia (R01676, EC 3.5.4.3). Catalysed by guanine deaminase: CBP31_05420.
(4) Xanthine => Urate. Reaction R02103 (CBP31_05435, CBP31_05430), as in step 7 of reaction sequence 5.

Further reactions
- AMP => Adenine. AMP + H2O <=> Adenine + D-Ribose 5-phosphate (R00182, EC 3.2.2.4). Catalysed by pyrimidine/purine-5'-nucleotide nucleosidase: CBP31_13290.
- Adenine <=> AMP. AMP + Diphosphate <=> Adenine + 5-Phospho-alpha-D-ribose 1-diphosphate (R00190, EC 2.4.2.7). Catalysed by adenine phosphoribosyltransferase: CBP31_00760.
- Adenine => Hypoxanthine. Adenine + H2O <=> Hypoxanthine + Ammonia (R01244, EC 3.5.4.2). Catalysed by adenine deaminase: CBP31_00550.
- Hypoxanthine => IMP. IMP + Diphosphate <=> Hypoxanthine + 5-Phospho-alpha-D-ribose 1-diphosphate (R01132, EC 2.4.2.8). Catalysed by hypoxanthine phosphoribosyltransferase: CBP31_05870.
- GMP => IMP. IMP + Ammonia + NADP+ <=> GMP + NADPH + H+ (R01134, EC 1.7.1.7). Catalysed by GMP reductase: CBP31_10925.
- dGMP => Deoxyguanosine. dGMP + H2O <=> Deoxyguanosine + Orthophosphate (R01968, EC 3.1.3.5, 3.1.3.89). Catalysed by 5'-nucleotidase: CBP31_14095; 5'-nucleotidase: CBP31_00560; 5'/3'-nucleotidase: CBP31_04580; 5'-deoxynucleotidase: CBP31_13705.
- Deoxyguanosine <=> Guanine. Deoxyguanosine + Orthophosphate <=> Guanine + 2-Deoxy-D-ribose 1-phosphate (R01969, EC 2.4.2.1). Catalysed by purine-nucleoside phosphorylase: CBP31_10665.
- Guanine => GMP. GMP + Diphosphate <=> Guanine + 5-Phospho-alpha-D-ribose 1-diphosphate (R01229, EC 2.4.2.22, 2.4.2.8). Catalysed by hypoxanthine phosphoribosyltransferase: CBP31_05870; xanthine phosphoribosyltransferase: CBP31_12000.
- dGMP <=> dGDP. ATP + dGMP <=> ADP + dGDP (R02090, EC 2.7.4.8). Catalysed by guanylate kinase: CBP31_08295.
- CMP => Cytosine. CMP + H2O <=> Cytosine + D-Ribose 5-phosphate (R00510, EC 3.2.2.10). Catalysed by pyrimidine/purine-5'-nucleotide nucleosidase: CBP31_13290.
- Cytosine => Uracil. Cytosine + H2O <=> Uracil + Ammonia (R00974, EC 3.5.4.1). Catalysed by cytosine/creatinine deaminase: CBP31_14795.
- Uracil => UMP. UMP + Diphosphate <=> Uracil + 5-Phospho-alpha-D-ribose 1-diphosphate (R00966, EC 2.4.2.9). Catalysed by uracil phosphoribosyltransferase: CBP31_12340.
- UMP => Uridine. UMP + H2O <=> Uridine + Orthophosphate (R00963, EC 3.1.3.5, 3.1.3.-). Catalysed by 5'-nucleotidase: CBP31_14095; 5'-nucleotidase: CBP31_00560; 5'/3'-nucleotidase: CBP31_04580; pyrimidine 5'-nucleotidase: CBP31_08445.
- UMP => Uracil. UMP + H2O <=> Uracil + D-Ribose 5-phosphate (R12955, EC 3.2.2.10). Catalysed by pyrimidine/purine-5'-nucleotide nucleosidase: CBP31_13290.
- Uridine <=> Uracil. Uridine + Orthophosphate <=> Uracil + alpha-D-Ribose 1-phosphate (R01876, EC 2.4.2.2, 2.4.2.3). Catalysed by uridine phosphorylase: CBP31_13505; purine/pyrimidine-nucleoside phosphorylase: CBP31_01460.
- CMP => Cytidine. CMP + H2O <=> Cytidine + Orthophosphate (R00511, EC 3.1.3.5, 3.1.3.-). Catalysed by 5'-nucleotidase: CBP31_14095; 5'-nucleotidase: CBP31_00560; 5'/3'-nucleotidase: CBP31_04580; pyrimidine 5'-nucleotidase: CBP31_08445.
- Cytidine => Uridine. Cytidine + H2O <=> Uridine + Ammonia (R01878, EC 3.5.4.5). Catalysed by cytidine deaminase: CBP31_00740.
- Cytidine <=> Cytosine. Cytidine + Orthophosphate <=> Cytosine + alpha-D-Ribose 1-phosphate (R02296, EC 2.4.2.2). Catalysed by purine/pyrimidine-nucleoside phosphorylase: CBP31_01460.
- dUMP => dUDP. ATP + dUMP <=> ADP + dUDP (R02098, EC 2.7.4.9). Catalysed by dTMP kinase: CBP31_15205.
- dUMP => Deoxyuridine. dUMP + H2O <=> Deoxyuridine + Orthophosphate (R02102, EC 3.1.3.5, 3.1.3.89, 3.1.3.-). Catalysed by 5'-nucleotidase: CBP31_14095; 5'-nucleotidase: CBP31_00560; 5'/3'-nucleotidase: CBP31_04580; 5'-deoxynucleotidase: CBP31_13705; pyrimidine 5'-nucleotidase: CBP31_08445.
- dCMP => Deoxycytidine. dCMP + H2O <=> Deoxycytidine + Orthophosphate (R01664, EC 3.1.3.5, 3.1.3.89, 3.1.3.-). Catalysed by 5'-nucleotidase: CBP31_14095; 5'-nucleotidase: CBP31_00560; 5'/3'-nucleotidase: CBP31_04580; 5'-deoxynucleotidase: CBP31_13705; pyrimidine 5'-nucleotidase: CBP31_08445.
- Deoxycytidine => Deoxyuridine. Deoxycytidine + H2O <=> Deoxyuridine + Ammonia (R02485, EC 3.5.4.5). Catalysed by cytidine deaminase: CBP31_00740.
- dCTP => dUTP. dCTP + H2O <=> dUTP + Ammonia (R02325, EC 3.5.4.13). Catalysed by dCTP deaminase: CBP31_14995.
- dTMP => Thymidine. dTMP + H2O <=> Thymidine + Orthophosphate (R01569, EC 3.1.3.5, 3.1.3.89, 3.1.3.-). Catalysed by 5'-nucleotidase: CBP31_14095; 5'-nucleotidase: CBP31_00560; 5'/3'-nucleotidase: CBP31_04580; 5'-deoxynucleotidase: CBP31_13705; pyrimidine 5'-nucleotidase: CBP31_08445.
- dTMP => Thymine. dTMP + H2O <=> Thymine + 2-Deoxy-D-ribose 1-phosphate (R12956, EC 3.2.2.10). Catalysed by pyrimidine/purine-5'-nucleotide nucleosidase: CBP31_13290.
- Thymidine <=> Thymine. Thymidine + Orthophosphate <=> Thymine + 2-Deoxy-D-ribose 1-phosphate (R01570, EC 2.4.2.2). Catalysed by purine/pyrimidine-nucleoside phosphorylase: CBP31_01460.
- dTTP => dTMP. dTTP + H2O <=> dTMP + Diphosphate (R11323, EC 3.6.1.9, 3.6.1.-). Catalysed by nucleoside triphosphate diphosphatase: CBP31_10215; nucleoside triphosphate pyrophosphatase: CBP31_09565.
- Adenosine <=> Adenine. Adenosine + Orthophosphate <=> Adenine + alpha-D-Ribose 1-phosphate (R01561, EC 2.4.2.1). Catalysed by purine-nucleoside phosphorylase: CBP31_10665; purine-nucleoside/S-methyl-5'-thioadenosine phosphorylase / adenosine deaminase: CBP31_10460; purine/pyrimidine-nucleoside phosphorylase: CBP31_01460.
- Xanthine => Xanthosine 5'-phosphate. Xanthosine 5'-phosphate + Diphosphate <=> Xanthine + 5-Phospho-alpha-D-ribose 1-diphosphate (R02142, EC 2.4.2.22, 2.4.2.8). Catalysed by hypoxanthine phosphoribosyltransferase: CBP31_05870; xanthine phosphoribosyltransferase: CBP31_12000.
- Xanthosine 5'-phosphate => Xanthosine. Xanthosine 5'-phosphate + H2O <=> Xanthosine + Orthophosphate (R02719, EC 3.1.3.5). Catalysed by 5'-nucleotidase: CBP31_14095; 5'-nucleotidase: CBP31_00560; 5'/3'-nucleotidase: CBP31_04580.
- Xanthosine <=> Xanthine. Xanthosine + Orthophosphate <=> Xanthine + alpha-D-Ribose 1-phosphate (R02297, EC 2.4.2.1). Catalysed by purine-nucleoside phosphorylase: CBP31_10665; purine/pyrimidine-nucleoside phosphorylase: CBP31_01460.
- ATP => AMP. ATP + H2O <=> AMP + Diphosphate (R00087, EC 3.6.1.9). Catalysed by nucleoside triphosphate diphosphatase: CBP31_10215.
- GTP => GMP. GTP + H2O <=> GMP + Diphosphate (R00426, EC 3.6.1.9). Catalysed by nucleoside triphosphate diphosphatase: CBP31_10215.
- UTP => UMP. UTP + H2O <=> UMP + Diphosphate (R00662, EC 3.6.1.9, 3.6.1.-). Catalysed by nucleoside triphosphate diphosphatase: CBP31_10215; nucleoside triphosphate pyrophosphatase: CBP31_09565; UTP pyrophosphatase: CBP31_09170.
- CTP => CMP. CTP + H2O <=> CMP + Diphosphate (R00515, EC 3.6.1.9, 3.6.1.-). Catalysed by nucleoside triphosphate diphosphatase: CBP31_10215; nucleoside triphosphate pyrophosphatase: CBP31_09565.
- XTP => Xanthosine 5'-phosphate. XTP + H2O <=> Xanthosine 5'-phosphate + Diphosphate (R02720, EC 3.6.1.66). Catalysed by XTP/dITP diphosphohydrolase: CBP31_04970.
- dIDP <=> dITP. ATP + dIDP <=> ADP + dITP (R03530, EC 2.7.4.6). Catalysed by nucleoside-diphosphate kinase: CBP31_03800.
- dITP => 2'-Deoxyinosine 5'-phosphate. dITP + H2O <=> 2'-Deoxyinosine 5'-phosphate + Diphosphate (R03531, EC 3.6.1.66). Catalysed by XTP/dITP diphosphohydrolase: CBP31_04970.
- 2'-Deoxyinosine 5'-phosphate => Deoxyinosine. 2'-Deoxyinosine 5'-phosphate + H2O <=> Deoxyinosine + Orthophosphate (R12958, EC 3.1.3.5, 3.1.3.89). Catalysed by 5'-nucleotidase: CBP31_14095; 5'-nucleotidase: CBP31_00560; 5'/3'-nucleotidase: CBP31_04580; 5'-deoxynucleotidase: CBP31_13705.
- Deoxyinosine <=> Hypoxanthine. Deoxyinosine + Orthophosphate <=> Hypoxanthine + 2-Deoxy-D-ribose 1-phosphate (R02748, EC 2.4.2.1). Catalysed by purine-nucleoside phosphorylase: CBP31_10665.
- XTP => XDP. XTP + H2O <=> XDP + Orthophosphate (R12589, EC 3.6.1.73). Catalysed by inosine/xanthosine triphosphatase: CBP31_12950.
- ITP => IDP. ITP + H2O <=> IDP + Orthophosphate (R00719, EC 3.6.1.73). Catalysed by inosine/xanthosine triphosphatase: CBP31_12950.
- IDP <=> ITP. ATP + IDP <=> ADP + ITP (R00722, EC 2.7.4.6). Catalysed by nucleoside-diphosphate kinase: CBP31_03800.
- dAMP <=> dADP. ATP + dAMP <=> ADP + dADP (R01547, EC 2.7.4.3). Catalysed by adenylate kinase: CBP31_01200.
- dAMP => Deoxyadenosine. dAMP + H2O <=> Deoxyadenosine + Orthophosphate (R02088, EC 3.1.3.5, 3.1.3.89). Catalysed by 5'-nucleotidase: CBP31_14095; 5'-nucleotidase: CBP31_00560; 5'/3'-nucleotidase: CBP31_04580; 5'-deoxynucleotidase: CBP31_13705.
- Deoxyadenosine => Deoxyinosine. Deoxyadenosine + H2O <=> Deoxyinosine + Ammonia (R02556, EC 3.5.4.4). Catalysed by adenosine deaminase: CBP31_07940.
- Deoxyadenosine <=> Adenine. Deoxyadenosine + Orthophosphate <=> Adenine + 2-Deoxy-D-ribose 1-phosphate (R02557, EC 2.4.2.1). Catalysed by purine-nucleoside phosphorylase: CBP31_10665.

The pathway described above: Nucleotide metabolism - Oceanisphaera profunda
KEGG pathway opf01232
Class: Pathway map

Modules complete in this genome
- Adenine ribonucleotide biosynthesis, IMP => ADP,ATP (M00049)
- Guanine ribonucleotide biosynthesis, IMP => GDP,GTP (M00050)
- Pyrimidine ribonucleotide biosynthesis, UMP => UDP/UTP,CDP/CTP (M00052)
- Deoxyribonucleotide biosynthesis, ADP/GDP/CDP/UDP => dATP/dGTP/dCTP/dUTP (M00053)
- Pyrimidine deoxyribonucleotide biosynthesis, UDP => dTTP (M00938)
- Guanine ribonucleotide degradation, GMP => Urate (M00959)
- Adenine ribonucleotide degradation, AMP => Urate (M00958)
